Model Exported from COBRA Toolbox (emilpaulitz/PCM): MetaCyc:heme b biosynthesis I (aerobic)
Organism: an organism or community that the file does not name
4 reactions and 7 genes.

reaction | equation | compartment | EC | gene rule | PMID
protoporphyrinogen-IX:oxygen oxidoreductase | 3 O2, oxygen + Protoporphyrinogen_IX => 3 Hydrogen peroxide + Protoporphyrin | chloroplast | 1.3.3.4 | LOC117919088 | -
protoheme ferro-lyase (protoporphyrin-forming) | Protoporphyrin + Fe2+ <=> 2 H+, proton + Heme | chloroplast | 4.98.1.1 | lcl_NC_048437.1_prot_XP_034691007.1_82 | -
uroporphyrinogen III decarboxylase d0 | 4 H+, proton + Uroporphyrinogen_III => 4 CO2, carbon dioxide + Coproporphyrinogen_III | chloroplast | 4.1.1.37 | LOC117909269 or LOC117929168 or lcl_NC_048443.1_prot_XP_034705286.1_2296 | -
coproporphyrinogen III oxidase d0 | O2, oxygen + 2 H+, proton + Coproporphyrinogen_III => 2 H2O, water + 2 CO2, carbon dioxide + Protoporphyrinogen_IX | chloroplast | 1.3.3.3 | LOC117911362 or lcl_NC_048433.1_prot_XP_034681599.1_1549 | -

Genes: LOC117919088, LOC117909269, LOC117929168, lcl_NC_048443.1_prot_XP_034705286.1_2296, LOC117911362, lcl_NC_048433.1_prot_XP_034681599.1_1549, lcl_NC_048437.1_prot_XP_034691007.1_82